One subsystem of 28035.9 (emmamglass/PATHGENN), a genome-scale metabolic model of Staphylococcus lugdunensis: 3 reactions and 1 gene.
The model file names no subsystems; reactions are grouped by the subsystem or pathway that their identifiers have in BiGG, VMH, KEGG or MetaCyc, so a group may be only a fragment of its pathway.
Gene identifiers with a prefix, such as slg:SLGD_00188, appear to be sequence matches in KEGG and can belong to other species.

reaction | equation | compartment | EC | gene rule | PMID
4,4'-Diapophytoene:Fad Oxidoreductase | FADH2 + 4,4'-Diaponeurosporene -> (6E,8E,10E,12E,14E,16E,18E)-2,6,10,15,19,23-hexamethyltetracosa-2,6,8,10,12,14,16,18,22-nonaene + FAD | cytosol | 1.3.8.2 | slg:SLGD_00188 | -
4,4'-Diapophytoene:Fad Oxidoreductase | (6E,8E,10E,12E,14E,16E,18E)-2,6,10,15,19,23-hexamethyltetracosa-2,6,8,10,12,14,16,18,22-nonaene + FADH2 -> FAD + (6E,8E,10E,12E,14E,18E)-2,6,10,15,19,23-hexamethyltetracosa-2,6,8,10,12,14,18,22-octaene | cytosol | 1.3.8.2 | slg:SLGD_00188 | -
4,4'-Diapophytoene:Fad Oxidoreductase | (6E,8E,10E,12E,14E,18E)-2,6,10,15,19,23-hexamethyltetracosa-2,6,8,10,12,14,18,22-octaene + FADH2 -> FAD + Dehydrosqualene | cytosol | 1.3.8.2 | slg:SLGD_00188 | -

Subsystem: staphyloxanthin biosynthesis